One subsystem of Path2Models BMID000000141161, a genome-scale metabolic model of Ehrlichia chaffeensis (strain Arkansas): 3 reactions and 4 genes.
The model assigns no subsystems; reactions are grouped by the KEGG pathway of their KEGG reaction, so a group may be only a fragment of its pathway. Arrows are two-way because the pipeline did not curate directions.

- H2O + L-glutamine zwitterion <-> NH4(+) + L-glutamate in the intracellular. L-Glutamine amidohydrolase (EC 1.4.1.13, 1.4.7.1, 3.5.1.2, 3.5.1.38, 4.3.3.6, 6.3.5.4, 6.3.5.5), encoded by ECH_0089 or ECH_0983.
- H2O + NAD(+) + L-glutamate <-> H(+) + NADH(2-) + NH4(+) + 2-oxoglutarate in the intracellular. L-glutamate:NAD+ oxidoreductase (deaminating) (EC 1.4.1.2, 1.4.1.3, 1.4.1.4), encoded by ECH_0771 or ECH_0732.
- H2O + NADP(+) + L-glutamate <-> H(+) + NH4(+) + 2-oxoglutarate + NADPH in the intracellular. L-Glutamate:NADP+ oxidoreductase (deaminating) (EC 1.4.1.13, 1.4.1.2, 1.4.1.3, 1.4.1.4), encoded by ECH_0732 or ECH_0771.

Subsystem: D-Glutamine and D-glutamate metabolism